Pelethosoma_sp944332155_corn_gapFilled_adapted (ParkinsonLab/Chicken_microbiome): Reactions with no subsystem (part 2 of 2)
Organism: an organism or community that the file does not name
325 reactions and 10 genes.

reaction | equation | compartment | EC | gene rule | PMID
h2s transport (periplasm) | H+ [cytosol] + H2S [cytosol] ⇌ H+ [extracellular space] + H2S [extracellular space] | several | - | - | -
hydrogen transport via diffusion (extracellular to periplasm) | H2 [cytosol] ⇌ H2 [extracellular space] | several | - | - | -
Indole transport via diffusion (extracellular to periplasm) | indol [cytosol] ⇌ indol [extracellular space] | several | - | - | -
molybdate transport via diffusion (extracellular to periplasm) | Molybdate [cytosol] ⇌ Molybdate [extracellular space] | several | - | - | -
nitrious oxide transport via diffusion (extracellular to periplasm) | Nitrous oxide [cytosol] ⇌ Nitrous oxide [extracellular space] | several | - | - | -
nitric oxide transport via diffusion (extracellular to periplasm) | NO [cytosol] ⇌ NO [extracellular space] | several | - | - | -
Trimethylamine N-oxide transport via diffusion (extracellular to periplasm) | (CH3)3NO [cytosol] ⇌ (CH3)3NO [extracellular space] | several | - | - | -
Methanethiol Transport | MTTL [extracellular space] ⇌ MTTL [cytosol] | several | - | - | -
Methane Transport | Methane [extracellular space] ⇌ Methane [cytosol] | several | - | - | -
Methanol diffusion | Methanol [extracellular space] ⇌ Methanol [cytosol] | several | - | - | -
Nitrogen exchange, diffusion | N2 [extracellular space] ⇌ N2 [cytosol] | several | - | - | -
Ex16 | hn [extracellular space] ⇌ hn [cytosol] | several | - | - | -
TrnRxn_cpd03662 | n-Butanol [cytosol] ⇌ n-Butanol [extracellular space] | several | - | - | -
Acetone diffusion | Acetone [cytosol] ⇌ Acetone [extracellular space] | several | - | - | -
rxn90023_c0 | 1,3-Propanediol [cytosol] ⇌ 1,3-Propanediol [extracellular space] | several | - | - | -
5-aminolevulinate hydro-lyase (adding 5-aminolevulinate and cyclizing; porphobilinogen-forming) | 2 5-Aminolevulinate → 2 H2O + H+ + Porphobilinogen | cytosol | 4.2.1.24 | - | -
porphobilinogen:(4-[2-carboxyethyl]-3-[carboxymethyl]pyrrol-2-yl)methyltransferase (hydrolysing) | H2O + 4 Porphobilinogen → 4 NH3 + Hydroxymethylbilane | cytosol | 2.5.1.61, 4.3.1.8 | - | -
Hydroxymethylbilane hydro-lyase(cyclizing) | Hydroxymethylbilane ⇌ H2O + UroporphyrinogenIII | cytosol | 4.2.1.75 | - | -
Uroporphyrinogen-III carboxy-lyase | 4 H+ + UroporphyrinogenIII → 4 CO2 + CoproporphyrinogenIII | cytosol | 4.1.1.37 | - | -
ATP:AMP phosphotransferase | H+ + ATP + AMP ⇌ 2 ADP | cytosol | 2.7.4.3 | - | -
acetyl-CoA:phosphate acetyltransferase | Phosphate + Acetyl-CoA ⇌ Acetylphosphate + CoA | cytosol | 2.3.1.8 | - | -
Acetyl-CoA:acetyl-CoA C-acetyltransferase | 2 Acetyl-CoA ⇌ CoA + Acetoacetyl-CoA | cytosol | 2.3.1.9 | - | -
acetyl-CoA:acetoacetyl-CoA C-acetyltransferase (thioester-hydrolysing, carboxymethyl-forming) | H2O + Acetyl-CoA + Acetoacetyl-CoA → H+ + CoA + HMG-CoA | cytosol | 2.3.3.10, 4.1.3.5 | - | -
(R)-Mevalonate:NAD+ oxidoreductase (CoA-acetylating) | 2 H+ + 2 NADH + HMG-CoA → 2 NAD + CoA + Mevalonic acid | cytosol | 1.1.1.88 | - | -
ATP:(R)-mevalonate 5-phosphotransferase | ATP + Mevalonic acid → H+ + ADP + 5-phosphomevalonate | cytosol | 2.7.1.36 | - | -
phosphomevalonate dehydratase | 5-phosphomevalonate → H2O + trans-anhydromevalonate 5-phosphate-c0 | cytosol | - | - | -
anhydromevalonate phosphate decarboxylase | H+ + trans-anhydromevalonate 5-phosphate-c0 → CO2 + Isopentenyl phosphate | cytosol | 4.1.1.33 | - | -
isopentenyl phosphate kinase | H+ + ATP + Isopentenyl phosphate ⇌ ADP + Isopentenyldiphosphate | cytosol | 2.7.4.-, 2.7.4.26 | - | -
Dimethylallyl-diphosphate:isopentenyl-diphosphate | Isopentenyldiphosphate + DMAPP ⇌ PPi + H+ + Geranyldiphosphate | cytosol | 2.5.1.1 | - | -
Geranyl-diphosphate:isopentenyl-diphosphate geranyltrans-transferase | Isopentenyldiphosphate + Geranyldiphosphate → PPi + H+ + Farnesyldiphosphate | cytosol | 2.5.1.10 | - | -
Undecaprenyl diphosphate synthase | 8 Isopentenyldiphosphate + Farnesyldiphosphate → 8 PPi + 8 H+ + Bactoprenyl diphosphate | cytosol | 2.5.1.31 | - | -
UDP-N-acetyl-D-glucosamine 2-epimerase | UDP-N-acetylglucosamine ⇌ UDP-N-acetyl-D-mannosamine | cytosol | 5.1.3.14 | - | -
UDP-N-acetyl-D-mannosamine:N-acetyl-beta-D-glucosaminyldiphosphoundecaprenol beta-1,4-N-acetylmannosaminyltransferase | Undecaprenyl diphospho N-acetyl-glucosamine + UDP-N-acetyl-D-mannosamine ⇌ UDP + N-Acetyl-beta-D-mannosaminyl-1,4-N-acetyl-D- glucosaminyldiphosphoundecaprenol | cytosol | 2.4.1.187 | - | -
GTP 7,8-8,9-dihydrolase | H2O + GTP → 2 H+ + Formate + 7,8-Dihydroneopterin 3'-triphosphate | cytosol | 3.5.4.16 | - | -
Dihydroneopterin triphosphate pyrophosphatase | H2O + 7,8-Dihydroneopterin 3'-triphosphate → PPi + H+ + Dihydroneopterin phosphate | cytosol | 3.6.1.-, 3.6.1.67 | - | -
Dihydroneopterin monophosphate dephosphorylase | Phosphate + Dihydroneopterin ⇌ H2O + Dihydroneopterin phosphate | cytosol | 3.6.1.- | - | -
Glycolate:NADP+ oxidoreductase | NADP + Glycolate ⇌ H+ + NADPH + Glyoxalate | cytosol | 1.1.1.26, 1.1.1.79 | - | -
ATP:CMP phosphotransferase | H+ + ATP + CMP → ADP + CDP | cytosol | 2.7.4.22, 2.7.4.14, 2.7.4.5 | - | -
UTP:ammonia ligase(ADP-forming) | ATP + NH3 + UTP → Phosphate + 2 H+ + ADP + CTP | cytosol | 6.3.4.2 | - | -
CTP: 2-C-Methyl-D-erythritol 4-phosphate cytidylyltransferase | CTP + 2-C-methyl-D-erythritol4-phosphate ⇌ PPi + 4--cytidine5-diphospho-2-C-methyl-D-erythritol | cytosol | 2.7.7.60 | - | -
ATP:4-(Cytidine 5'-diphospho)-2-C-methyl-D-erythritol 2-phosphotransferase | ATP + 4--cytidine5-diphospho-2-C-methyl-D-erythritol → H+ + ADP + 2-phospho-4--cytidine5-diphospho-2-C-methyl-D-erythritol | cytosol | 2.7.1.148 | - | -
2-Phospho-4-(cytidine 5'-diphospho)-2-C-methyl-D-erythritol CMP-lyase (cyclizing) | 2-phospho-4--cytidine5-diphospho-2-C-methyl-D-erythritol → CMP + 2-C-methyl-D-erythritol2-4-cyclodiphosphate | cytosol | 4.6.1.12 | - | -
2C-methyl-D-erythritol 2,4 cyclodiphosphate dehydratase | H+ + NADH + 2-C-methyl-D-erythritol2-4-cyclodiphosphate → H2O + NAD + 1-Hydroxy-2-methyl-2-butenyl 4-diphosphate | cytosol | - | - | -
dimethyallyl diphosphate:NADP+ oxidoreductase | H+ + NADPH + 1-Hydroxy-2-methyl-2-butenyl 4-diphosphate → H2O + NADP + DMAPP | cytosol | 1.17.7.4, 1.17.1.2 | - | -
2'-Deoxyuridine 5'-triphosphate:oxydized-thioredoxin 2'-oxidoreductase | CTP + trdrd → H2O + trdox + dCTP | cytosol | 1.17.4.2 | - | -
phosphopantothenate-cysteine ligase | CTP + L-Cysteine + 4-phosphopantothenate → Phosphate + H+ + CDP + (R)-4'-Phosphopantothenoyl-L-cysteine | cytosol | - | - | -
N-[(R)-4'-Phosphopantothenoyl]-L-cysteine carboxy-lyase | H+ + (R)-4'-Phosphopantothenoyl-L-cysteine → CO2 + Phosphopantetheine | cytosol | 4.1.1.36 | - | -
ATP:pantetheine-4'-phosphate adenylyltransferase | ATP + Phosphopantetheine ⇌ PPi + Dephospho-CoA | cytosol | 2.7.7.3 | - | -
ATP:dephospho-CoA 3'-phosphotransferase | ATP + Dephospho-CoA → H+ + ADP + CoA | cytosol | 2.7.1.24 | - | -
CTP:riboflavin 5'-phosphotransferase | CTP + Riboflavin → H+ + CDP + FMN | cytosol | 2.7.1.161 | - | -
ATP:FMN adenylyltransferase | ATP + FMN ⇌ PPi + FAD | cytosol | 2.7.7.2 | - | -
2-phospho-D-glycerate hydro-lyase (phosphoenolpyruvate-forming) | 2-Phospho-D-glycerate ⇌ H2O + Phosphoenolpyruvate | cytosol | 4.2.1.11 | - | -
ATP:oxaloacetate carboxy-lyase (transphosphorylating;phosphoenolpyruvate-forming) | ATP + Oxaloacetate ⇌ ADP + CO2 + Phosphoenolpyruvate | cytosol | 4.1.1.49 | - | -
Phosphoenolpyruvate:D-erythrose-4-phosphate C-(1-carboxyvinyl)transferase (phosphate hydrolysing, 2-carboxy-2-oxoethyl-forming) | H2O + Phosphoenolpyruvate + D-Erythrose4-phosphate → Phosphate + DAHP | cytosol | 2.5.1.54, 4.1.2.15 | - | -
2-Dehydro-3-deoxy-D-arabino-heptonate 7-phosphate phosphate-lyase (cyclyzing) | DAHP → Phosphate + 5-Dehydroquinate | cytosol | 4.2.3.4, 4.6.1.3 | - | -
3-Dehydroquinate hydro-lyase | 5-Dehydroquinate → H2O + 3-Dehydroshikimate | cytosol | 4.2.1.10 | - | -
shikimate:NAD+ 3-oxidoreductase | NAD + Shikimate ⇌ H+ + NADH + 3-Dehydroshikimate | cytosol | 1.1.1.-, 1.1.1.282 | - | -
N-Acetyl-D-glucosamine transport via PEP:Pyr PTS | Phosphoenolpyruvate [cytosol] + N-Acetyl-D-glucosamine [extracellular space] → Pyruvate [cytosol] + N-Acetyl-D-glucosamine 6-phosphate [cytosol] | several | - | - | -
L-Aspartate-4-semialdehyde hydro-lyase (adding pyruvate and cyclizing) | Pyruvate + L-Aspartate4-semialdehyde → H2O + H+ + (2S,4S)-4-Hydroxy-2,3,4,5-tetrahydrodipicolinate | cytosol | 4.3.3.7, 4.2.1.52 | - | -
2,3,4,5-Tetrahydrodipicolinate:NAD+ oxidoreductase | H+ + NADH + (2S,4S)-4-Hydroxy-2,3,4,5-tetrahydrodipicolinate → H2O + NAD + tetrahydrodipicolinate | cytosol | 1.17.1.8, 1.3.1.26 | - | -
diaminopimelate dehydrogenase | 2 H+ + NH3 + NADPH + tetrahydrodipicolinate ⇌ NADP + meso-2,6-Diaminopimelate | cytosol | - | - | -
1-Deoxy-D-xylulose-5-phosphate pyruvate-lyase (carboxylating) | H+ + Pyruvate + Glyceraldehyde3-phosphate → CO2 + 1-deoxy-D-xylulose5-phosphate | cytosol | 2.2.1.7 | - | -
1-Deoxy-D-xylulose-5-phosphate isomeroreductase | NADP + 2-C-methyl-D-erythritol4-phosphate ⇌ H+ + NADPH + 1-deoxy-D-xylulose5-phosphate | cytosol | 1.1.1.267 | - | -
pyruvate reversible transport via proton symport | H+ [extracellular space] + Pyruvate [extracellular space] ⇌ H+ [cytosol] + Pyruvate [cytosol] | several | - | - | -
N-Acetyl-D-glucosamine 1-phosphate 1,6-phosphomutase | N-Acetyl-D-glucosamine 6-phosphate ⇌ N-Acetyl-D-glucosamine1-phosphate | cytosol | 5.4.2.3, 2.7.5.2 | - | -
UDP-N-acetylglucosamine pyrophosphorylase | UTP + N-Acetyl-D-glucosamine1-phosphate → PPi + UDP-N-acetyl-D-galactosamine | cytosol | - | - | -
sucrose transport via PEP:Pyr PTS | Phosphoenolpyruvate [cytosol] + Sucrose [extracellular space] → Pyruvate [cytosol] + 6-Phosphosucrose [cytosol] | several | - | - | -
UDP-glucose:D-fructose-6-phosphate 2-alpha-D-glucosyltransferase | UDP-glucose + 6-O-phosphonato-beta-D-fructofuranose ⇌ UDP + 6-Phosphosucrose | cytosol | 2.4.1.14 | - | -
rxn11165 | Phosphoenolpyruvate + 3-phosphoshikimate ⇌ Phosphate + 5-enolpyruvyl-3-phosphoshikimate | cytosol | - | - | -
rxn11038 | 5-enolpyruvyl-3-phosphoshikimate ⇌ Phosphate + Chorismate | cytosol | - | - | -
PABB | NH3 + Chorismate ⇌ H2O + ADC | cytosol | - | - | -
4-amino-4-deoxychorismate pyruvate-lyase | ADC → H+ + Pyruvate + ABEE | cytosol | 4.1.3.38 | - | -
Dihydropteroate synthase | ABEE + 2-amino-6-(hydroxymethyl)-7,8-dihydropteridin-4-ol ⇌ H2O + Dihydropteroate | cytosol | - | - | -
D-glucose-6-phosphate aldose-ketose-isomerase | D-glucose-6-phosphate ⇌ D-fructose-6-phosphate | cytosol | 5.3.1.9 | - | -
sedoheptulose-7-phosphate:D-glyceraldehyde-3-phosphate glyceronetransferase | Glyceraldehyde3-phosphate + Sedoheptulose7-phosphate ⇌ D-fructose-6-phosphate + D-Erythrose4-phosphate | cytosol | 2.2.1.2 | - | -
Glucosamine-6-phosphate deaminase | H2O + D-Glucosamine1-phosphate ⇌ NH3 + D-fructose-6-phosphate | cytosol | - | - | -
D-ribose-5-phosphate aldose-ketose-isomerase | ribose-5-phosphate ⇌ D-Ribulose5-phosphate | cytosol | 5.3.1.6 | - | -
D-Ribulose-5-phosphate 3-epimerase | D-Ribulose5-phosphate ⇌ D-Xylulose5-phosphate | cytosol | 5.1.3.1 | - | -
D-Glyceraldehyde-3-phosphate:NAD+ oxidoreductase(phosphorylating) | Phosphate + NAD + Glyceraldehyde3-phosphate ⇌ H+ + NADH + 1,3-Bisphospho-D-glycerate | cytosol | 1.2.1.12, 1.2.1.59 | - | -
IMP:NAD+ oxidoreductase | H2O + NAD + IMP ⇌ H+ + NADH + XMP | cytosol | 1.1.1.205 | - | -
Xanthosine-5'-phosphate:ammonia ligase (AMP-forming) | ATP + NH3 + XMP → PPi + 3 H+ + AMP + GMP | cytosol | 6.3.5.2, 6.3.4.1 | - | -
(S)-Dihydroorotate amidohydrolase | H2O + S-Dihydroorotate ⇌ H+ + N-Carbamoyl-L-aspartate | cytosol | 3.5.2.3 | - | -
Carbamoyl-phosphate:L-aspartate carbamoyltransferase | Carbamoylphosphate + L-Aspartate ⇌ Phosphate + H+ + N-Carbamoyl-L-aspartate | cytosol | 2.1.3.2 | - | -
ATP:dTMP phosphotransferase | H+ + ATP + dTMP ⇌ ADP + dTDP | cytosol | 2.7.4.12, 2.7.4.13, 2.7.4.9 | - | -
ATP:dTDP phosphotransferase | ATP + dTDP ⇌ ADP + TTP | cytosol | 2.7.4.6 | - | -
ATP:dUMP phosphotransferase | H+ + ATP + dUMP ⇌ ADP + dUDP | cytosol | 2.7.4.12, 2.7.4.13, 2.7.4.9 | - | -
(S)-4-Amino-5-oxopentanoate 4,5-aminomutase | 5-Aminolevulinate ⇌ L-Glutamate1-semialdehyde | cytosol | 5.4.3.8 | - | -
L-Aspartate-4-semialdehyde:NADP+ oxidoreductase (phosphorylating) | Phosphate + NADP + L-Aspartate4-semialdehyde ⇌ H+ + NADPH + 4-Phospho-L-aspartate | cytosol | 1.2.1.11 | - | -
ATP:L-aspartate 4-phosphotransferase | ATP + L-Aspartate ⇌ ADP + 4-Phospho-L-aspartate | cytosol | 2.7.2.4 | - | -
Propane-1,2-diol hydro-lyase | 1,2-Propanediol → H2O + Propanal | cytosol | 4.2.1.28 | - | -
propanal transport via diffusion (extracellular to periplasm) | Propanal [cytosol] ⇌ Propanal [extracellular space] | several | - | - | -
propanal:NAD+ oxidoreductase (CoA-acylating) | NAD + CoA + Propanal ⇌ H+ + NADH + Propionyl-CoA | cytosol | 1.2.1.87 | - | -
acetyl-CoA:propanoyl-CoA 2-C-acetyltransferase | Acetyl-CoA + Propionyl-CoA ⇌ CoA + 2-Methylacetoacetyl-CoA | cytosol | 2.3.1.16 | - | -
(2S,3S)-3-hydroxy-2-methylbutanoyl-CoA:NAD+ oxidoreductase | NAD + 2-methyl-3-hydroxy-butyryl-CoA ⇌ H+ + NADH + 2-Methylacetoacetyl-CoA | cytosol | 1.1.1.178 | - | -
ATP:shikimate 3-phosphotransferase | ATP + Shikimate → H+ + ADP + 3-phosphoshikimate | cytosol | 2.7.1.71 | - | -
UDP-N-acetylmuramate:NADP+ oxidoreductase | H+ + NADH + UDP-N-acetylglucosamine enolpyruvate → NAD + UDP-MurNAc | cytosol | 1.3.1.98, 1.1.1.158 | - | -
(2S,3S)-3-Hydroxy-2-methylbutanoyl-CoA hydro-liase | 2-methyl-3-hydroxy-butyryl-CoA ⇌ H2O + Tiglyl-CoA | cytosol | 4.2.1.17 | - | -
2-methyl-branched-chain-acyl-CoA:NAD+ 2-oxidoreductase | H+ + NADH + Tiglyl-CoA → NAD + 2-Methylbutyryl-CoA | cytosol | 1.3.1.52 | - | -
Branched-chain acyl-CoA dehydrogenase | H+ + FAD + 2-Methylbutyryl-CoA ⇌ Tiglyl-CoA + FADH2 | cytosol | 1.3.99.12 | - | -
b-ketoacyl synthetase (Anteiso-C17:0) | 17 H+ + 12 NADPH + 6 Malonyl-CoA + 2-Methylbutyryl-CoA → 5 H2O + 6 CO2 + 12 NADP + 7 CoA + fa12 | cytosol | - | - | -
FACOAL170(anteiso) | ATP + CoA + fa12 → PPi + AMP + fa12coa | cytosol | 6.2.1.2, 6.2.1.3 | - | -
UDP-N-acetylmuramoyl-L-alanyl-D-glutamyl-meso-2,6-diaminoheptanedioate:D-alanyl-D-alanine ligase(ADP-forming) | ATP + Ala-Ala + UDP-N-acetylmuramoyl-L-alanyl-D-gamma-glutamyl-meso-2-6-diaminopimelate → Phosphate + H+ + ADP + UDP-N-acetylmuramoyl-L-alanyl-D-glutamyl-6-carboxy-L-lysyl-D-alanyl- D-alanine | cytosol | 6.3.2.10 | - | -
Na+/Proline-L symporter | Na+ [extracellular space] + L-Proline [extracellular space] ⇌ Na+ [cytosol] + L-Proline [cytosol] | several | - | - | -
Riboflavin permease | Riboflavin [extracellular space] ⇌ Riboflavin [cytosol] | several | - | - | -
2'-Deoxyadenosine 5'-diphosphate:oxidized-thioredoxin 2'-oxidoreductase | ADP + trdrd → H2O + dADP + trdox | cytosol | 1.17.4.1 | - | -
2'-Deoxyguanosine 5'-diphosphate:oxidized-thioredoxin 2'-oxidoreductase | GDP + trdrd → H2O + dGDP + trdox | cytosol | 1.17.4.1 | - | -
Branched chain amino acid:H+ symporter (Leucine) | H+ [extracellular space] + L-Leucine [extracellular space] ⇌ H+ [cytosol] + L-Leucine [cytosol] | several | - | - | -
Branched chain amino acid:H+ symporter (Isoleucine) | H+ [extracellular space] + L-Isoleucine [extracellular space] ⇌ H+ [cytosol] + L-Isoleucine [cytosol] | several | - | - | -
HISt2 | H+ [extracellular space] + L-Histidine [extracellular space] ⇌ H+ [cytosol] + L-Histidine [cytosol] | several | - | - | -
THRt2 | H+ [extracellular space] + L-Threonine [extracellular space] ⇌ H+ [cytosol] + L-Threonine [cytosol] | several | - | - | -
TYRt6 | H+ [extracellular space] + L-Tyrosine [extracellular space] ⇌ H+ [cytosol] + L-Tyrosine [cytosol] | several | 2.A.3.1.- | - | -
PHEt6 | H+ [extracellular space] + L-Phenylalanine [extracellular space] ⇌ H+ [cytosol] + L-Phenylalanine [cytosol] | several | 2.A.3.1.- | - | -
SERt2 | H+ [extracellular space] + L-Serine [extracellular space] ⇌ H+ [cytosol] + L-Serine [cytosol] | several | 2.A.42.-.- | - | -
Pantothenate reversible transport via proton symport | H+ [extracellular space] + PAN [extracellular space] ⇌ H+ [cytosol] + PAN [cytosol] | several | - | - | -
ATP:pantothenate 4'-phosphotransferase | ATP + PAN → H+ + ADP + 4-phosphopantothenate | cytosol | 2.7.1.33 | - | -
Inorganic phosphate transporter | 2 H+ [extracellular space] + Phosphorus [extracellular space] ⇌ Phosphate [cytosol] + 2 H+ [cytosol] | several | 2.A.20.-.- | - | -
L-asparagine transport in via proton symport | H+ [extracellular space] + L-Asparagine [extracellular space] ⇌ H+ [cytosol] + L-Asparagine [cytosol] | several | - | - | -
sulfate transport in via proton symport | 2 H+ [extracellular space] + Sulfate [extracellular space] ⇌ 2 H+ [cytosol] + Sulfate [cytosol] | several | 2.A.53.-.- | - | -
L-tryptophan transport in via proton symport | H+ [extracellular space] + L-Tryptophan [extracellular space] ⇌ H+ [cytosol] + L-Tryptophan [cytosol] | several | 2.A.3.1.- | - | -
L-valine transport in via proton symport | H+ [extracellular space] + L-Valine [extracellular space] ⇌ H+ [cytosol] + L-Valine [cytosol] | several | - | - | -
2'-Deoxyuridine 5'-diphosphate:oxidized-thioredoxin 2'-oxidoreductase | UDP + trdrd → H2O + trdox + dUDP | cytosol | 1.17.4.1 | - | -
5-Methyltetrahydrofolate:Corrinoid Co-methyltransferase | H+ + 5-Methyltetrahydrofolate + Corrinoid ⇌ Tetrahydrofolate + Methylcorrinoid | cytosol | 2.1.1.-, 2.1.1.258, 2.3.1.169 | - | -
acetyl-CoA:corrinoid protein O-acetyltransferase | 2 H+ + Acetyl-CoA + Corrinoid ⇌ CoA + CO + Methylcorrinoid | cytosol | 2.3.1.169 | - | -
CO transporter via diffusion | H+ [extracellular space] + CO [cytosol] ⇌ H+ [cytosol] + CO [extracellular space] | several | - | - | -
carbon-monoxide,water:ferredoxin oxidoreductase | H2O + 2 Oxidizedferredoxin + CO ⇌ 3 H+ + CO2 + 2 Reducedferredoxin | cytosol | 1.2.7.4 | - | -
formate dehydrogenase (ferredoxin) | H+ + CO2 + 2 Reducedferredoxin → 2 Oxidizedferredoxin + Formate | cytosol | 1.17.99.7 | - | -
methylene tetrahydrofolate reductase (bifurcating) | 2 NAD + 2 Reducedferredoxin + 5-Methyltetrahydrofolate ⇌ 2 NADH + 5-10-Methylenetetrahydrofolate + 2 Oxidizedferredoxin | cytosol | - | - | -
5,10-methylenetetrahydrofolate:NADP+ oxidoreductase | NADP + 5-10-Methylenetetrahydrofolate ⇌ NADPH + 5-10-Methenyltetrahydrofolate | cytosol | 1.5.1.5 | - | -
5,10-Methenyltetrahydrofolate 5-hydrolase(decyclizing) | H2O + 5-10-Methenyltetrahydrofolate ⇌ H+ + 10-Formyltetrahydrofolate | cytosol | 3.5.4.9 | - | -
Ferredoxin:NADP+ oxidoreductase | H+ + NADP + 2 Reducedferredoxin → NADPH + 2 Oxidizedferredoxin | cytosol | 1.18.1.2, 1.6.7.1 | - | -
L-glutamate-semialdehyde: NADP+ oxidoreductase(L-glutamyl-tRNA(Glu)-forming) | H+ + NADPH + L-Glutamyl-tRNA-Glu → NADP + tRNA-Glu + L-Glutamate1-semialdehyde | cytosol | 1.2.1.70 | - | -
choline transport via proton symport (periplasm) | H+ [extracellular space] + Choline [extracellular space] ⇌ H+ [cytosol] + Choline [cytosol] | several | - | - | -
rxn12191 | NADP + Choline ⇌ H+ + NADPH + Betaine aldehyde | cytosol | 1.1.1.-, 1.1.1.1 | - | -
Chloride/proton antiport | H+ [cytosol] + 2 Cl- [extracellular space] ⇌ H+ [extracellular space] + 2 Cl- [cytosol] | several | - | - | -
fatty-acid-CoA ligase (octadecanoate transport via vectoral Co-A coupling) | ATP [cytosol] + CoA [cytosol] + H+ [extracellular space] + ocdca [extracellular space] → PPi [cytosol] + 2 H+ [cytosol] + AMP [cytosol] + strcoa [cytosol] | several | 6.2.1.2, 6.2.1.3 | - | -
Lysine transporter | H+ [extracellular space] + L-Lysine [extracellular space] ⇌ H+ [cytosol] + L-Lysine [cytosol] | several | - | - | -
Thiamine transporter | H+ [extracellular space] + Thiamin [extracellular space] ⇌ H+ [cytosol] + Thiamin [cytosol] | several | - | - | -
ATP:thiamine diphosphotransferase | ATP + Thiamin → H+ + AMP + TPP | cytosol | 2.7.6.2 | - | -
L-cysteine reversible transport via proton symport | H+ [extracellular space] + L-Cysteine [extracellular space] ⇌ H+ [cytosol] + L-Cysteine [cytosol] | several | - | - | -
NAD kinase (GTP) | NAD + GTP → H+ + NADP + GDP | cytosol | 2.7.1.23 | - | -
acetyl-CoA carboxylase carboxyl transferase subunit alpha | H2O + ATP + CO2 + Acetyl-CoA → Phosphate + 2 H+ + ADP + Malonyl-CoA | cytosol | - | - | -
Dihydroneopterin aldolase | Dihydroneopterin ⇌ Glycolaldehyde + 2-amino-6-(hydroxymethyl)-7,8-dihydropteridin-4-ol | cytosol | - | - | -
vitamin B6 transport (Plasma membrane) | Pyridoxol [extracellular space] ⇌ Pyridoxol [cytosol] | several | - | - | -
ATP:pyridoxine 5'-phosphotransferase | ATP + Pyridoxol → H+ + ADP + Pyridoxine phosphate | cytosol | 2.7.1.-, 2.7.1.35 | - | -
pyridoxine 5'-phosphate oxidase (anaerboic | NAD + Pyridoxine phosphate ⇌ H+ + NADH + Pyridoxal phosphate | cytosol | - | - | -
D-fructose-6-phosphate D-erythrose-4-phosphate-lyase (adding phosphate, acetyl-phosphate-forming) | Phosphate + 6-O-phosphonato-beta-D-fructofuranose → H2O + Acetylphosphate + D-Erythrose4-phosphate | cytosol | 4.1.2.22 | - | -
ATP:D-ribose-5-phosphate diphosphotransferase | ATP + alpha-D-Ribose 5-phosphate → H+ + AMP + PRPP | cytosol | 2.7.6.1 | - | -
Ribose-5-phosphate:ammonia ligase (ADP-forming) | ATP + NH3 + alpha-D-Ribose 5-phosphate → Phosphate + H+ + ADP + 5-Phosphoribosylamine | cytosol | 6.3.4.7 | - | -
N-acetylglucosaminidase, extracellular | H2O + N-Acetyl-beta-D-glucosaminyl-1,6-(N-acetyl-beta-D-glucosaminyl-1,3)- N-acetyl-D-galactosaminyl-R → N-Acetyl-D-glucosamine + N-Acetyl-beta-D-glucosaminyl-1,3-N-acetyl-D-galactosaminyl-R | extracellular space | - | - | -
alpha or beta glcosidase (acting on maltoundecaose) | 5 H2O + Maltoundecaose → D-Glucose + 5 Maltose | extracellular space | 3.2.1.1 | - | -
maltose transport in via proton symport | H+ [extracellular space] + Maltose [extracellular space] ⇌ H+ [cytosol] + Maltose [cytosol] | several | - | - | -
rxn11139 | Phosphate + Maltose ⇌ Glucose-1-phosphate + D-Glucose | cytosol | - | - | -
D-glucose aldose-ketose-isomerase | D-Glucose ⇌ D-Fructose | cytosol | 5.3.1.5 | - | -
ATP:D-fructose 1-phosphotransferase | ATP + D-Fructose → H+ + ADP + D-fructose-1-phosphate | cytosol | 2.7.1.3 | - | -
NADH-Ubiquinone Oxidoreductase (Na+ translocating) | H+ [cytosol] + NADH [cytosol] + 2 Na+ [cytosol] + Ubiquinone-8 [cytosol] → NAD [cytosol] + 2 Na+ [extracellular space] + Ubiquinol-8 [cytosol] | several | - | - | -
ATP phosphohydrolase (polar-amino-acid-importing) | H2O [cytosol] + ATP [cytosol] + L-Aspartate [extracellular space] → Phosphate [cytosol] + H+ [cytosol] + ADP [cytosol] + L-Aspartate [cytosol] | several | 3.6.3.21 | - | -
IMP:L-aspartate ligase (GDP-forming) | GTP + IMP + L-Aspartate → Phosphate + 2 H+ + GDP + Adenylosuccinate | cytosol | 6.3.4.4 | - | -
L-aspartate:NAD+ oxidoreductase (deaminating) | H2O + NAD + L-Aspartate ⇌ H+ + NH3 + NADH + Oxaloacetate | cytosol | 1.4.1.21 | - | -
L-glutamine reversible transport via proton symport | H+ [extracellular space] + L-Glutamine [extracellular space] ⇌ H+ [cytosol] + L-Glutamine [cytosol] | several | - | - | -
CoA transporter | CoA [extracellular space] ⇌ CoA [cytosol] | several | - | - | -
TRANS-RXNAVI-26716.ce | GTP [cytosol] + H+ [extracellular space] → H+ [cytosol] + GTP [extracellular space] | several | - | - | -
zinc transport via ABC system | H2O [cytosol] + ATP [cytosol] + Zn2+ [extracellular space] → Phosphate [cytosol] + H+ [cytosol] + ADP [cytosol] + Zn2+ [cytosol] | several | 3.A.1.15.-, 7.2.2.s | k141_145_9449_7650 or k141_212_4459_6279 or k141_98_2277_313 | -
Zn2+-exporting ATPase | H2O [cytosol] + ATP [cytosol] + Zn2+ [cytosol] → Phosphate [cytosol] + H+ [cytosol] + ADP [cytosol] + Zn2+ [extracellular space] | several | 3.6.3.5, 7.2.2.j | k141_145_9449_7650 or k141_212_4459_6279 or k141_98_2277_313 | -
Cobalt-ABC transport | H2O [cytosol] + ATP [cytosol] + Co2+ [extracellular space] → Phosphate [cytosol] + H+ [cytosol] + ADP [cytosol] + Co2+ [cytosol] | several | - | k141_212_4459_6279 | -
Cobalt (Co+2) ABC transporter (periplasm) | H2O [cytosol] + ATP [cytosol] + Co2+ [cytosol] → Phosphate [cytosol] + H+ [cytosol] + ADP [cytosol] + Co2+ [extracellular space] | several | - | k141_212_4459_6279 | -
nickel transport via ABC system | H2O [cytosol] + ATP [cytosol] + Ni2+ [extracellular space] → Phosphate [cytosol] + H+ [cytosol] + ADP [cytosol] + Ni2+ [cytosol] | several | 3.6.3.24, 7.2.2.i | k141_212_4459_6279 | -
Nickle (Ni+2) ABC transporter (periplasm) | H2O [cytosol] + ATP [cytosol] + Ni2+ [cytosol] → Phosphate [cytosol] + H+ [cytosol] + ADP [cytosol] + Ni2+ [extracellular space] | several | - | k141_212_4459_6279 | -
Arginine symporter | L-Arginine [extracellular space] + H+ [extracellular space] ⇌ H+ [cytosol] + L-Arginine [cytosol] | several | - | k141_161_10503_9259 | -
L-arginine transport out via proton antiport (cytoplasm to periplasm) | L-Arginine [cytosol] + H+ [extracellular space] → H+ [cytosol] + L-Arginine [extracellular space] | several | - | k141_161_10503_9259 | -
calcium efflux  via ABC system | H2O [cytosol] + ATP [cytosol] + Ca2+ [cytosol] → Phosphate [cytosol] + H+ [cytosol] + ADP [cytosol] + Ca2+ [extracellular space] | several | 3.6.3.-, 3.6.3.8, 7.2.2.h | k141_181_3349_5907 or k141_212_4459_6279 | -
calcium transport via ABC system | H2O [cytosol] + ATP [cytosol] + Ca2+ [extracellular space] → Phosphate [cytosol] + H+ [cytosol] + ADP [cytosol] + Ca2+ [cytosol] | several | 3.6.3.- | k141_181_3349_5907 or k141_212_4459_6279 | -
calcium transport in/out via proton antiporter | 2 H+ [extracellular space] + Ca2+ [cytosol] ⇌ 2 H+ [cytosol] + Ca2+ [extracellular space] | several | 2.A.19.-.- | - | -
Cadmium-translocating P-type ATPase | H2O [cytosol] + ATP [cytosol] + Cd2+ [cytosol] → Phosphate [cytosol] + H+ [cytosol] + ADP [cytosol] + Cd2+ [extracellular space] | several | 3.6.3.3, 3.6.3.46, 3.A.3.-.- | k141_181_3340_5934 or k141_212_4459_6279 or k141_98_2178_301 | -
cadmium transport in via ABC system | H2O [cytosol] + ATP [cytosol] + Cd2+ [extracellular space] → Phosphate [cytosol] + H+ [cytosol] + ADP [cytosol] + Cd2+ [cytosol] | several | - | k141_181_3340_5934 or k141_212_4459_6279 or k141_98_2178_301 | -
Copper-transporting ATPase | H2O [cytosol] + ATP [cytosol] + Cu2+ [cytosol] → Phosphate [cytosol] + H+ [cytosol] + ADP [cytosol] + Cu2+ [extracellular space] | several | 3.6.3.-, 3.6.3.4, 3.A.3.-.- | k141_212_4459_6279 or k141_98_2178_301 | -
Copper transport via ABC system | H2O [cytosol] + ATP [cytosol] + Cu2+ [extracellular space] → Phosphate [cytosol] + H+ [cytosol] + ADP [cytosol] + Cu2+ [cytosol] | several | - | k141_212_4459_6279 or k141_98_2178_301 | -
Arginine permease | H+ [extracellular space] + Ornithine [extracellular space] ⇌ H+ [cytosol] + Ornithine [cytosol] | several | - | k141_161_10503_9259 | -
ornithine mitochondrial transport via proton antiport | Ornithine [cytosol] + H+ [extracellular space] → H+ [cytosol] + Ornithine [extracellular space] | several | - | k141_161_10503_9259 | -
L-ornithine carboxy-lyase (putrescine-forming) | H+ + Ornithine → CO2 + Putrescine | cytosol | 4.1.1.17 | - | -
carboxyspermidine:NADP+ oxidoreductase | H+ + NADPH + Putrescine + L-Aspartate4-semialdehyde ⇌ H2O + NADP + (2S)-2-amino-5-[(3-aminopropyl)amino]pentanoate | cytosol | 1.5.1.-, 1.5.1.43 | - | -
carboxyspermidine carboxy-lyase (spermidine-forming) | H+ + (2S)-2-amino-5-[(3-aminopropyl)amino]pentanoate → CO2 + Spermidine | cytosol | 4.1.1.-, 4.1.1.96 | - | -